Glycerolipid metabolism in Inquilinus limosus DSM 16000
Subsystem of EMBL GEMs Inquilinus limosus DSM 16000, a genome-scale metabolic model of Inquilinus limosus DSM 16000. It holds 3 reactions and 6 genes.
The model file names no subsystems; reactions are grouped by the subsystem or pathway that their identifiers have in BiGG, VMH, KEGG or MetaCyc, so a group may be only a fragment of its pathway.

1. Alcohol dehydrogenase  glycerol  NADP, EC 1.1.1.72
   D-Glyceraldehyde + H+ + Nicotinamide adenine dinucleotide phosphate - reduced -> Glycerol + Nicotinamide adenine dinucleotide phosphate  (cytosol)
   Genes: WP_026869495.1 or WP_026872865.1

2. Dihydroxyacetone kinase, EC 2.7.1.29
   ATP + Dihydroxyacetone -> ADP + Dihydroxyacetone phosphate + H+  (cytosol)
   Genes: WP_026870029.1 or WP_026871416.1

3. D-Glyceraldehyde dehydrogenase, EC 1.2.1.3
   D-Glyceraldehyde + H2O + Nicotinamide adenine dinucleotide -> (R)-Glycerate + 2 H+ + Nicotinamide adenine dinucleotide - reduced  (cytosol)
   Genes: WP_026870318.1 or WP_026870841.1